# Pentose and glucuronate interconversions - Cellulophaga lytica DSM 7489
KEGG pathway cly00040
Organism: Cellulophaga lytica DSM 7489 (Prokaryotes > Bacteria > Bacteroidota > Cellulophaga)
Derived from the reference map by orthology, which does not show that the pathway is active here.
Class: Metabolism > Carbohydrate metabolism

Reactions:
UDP-glucose <=> UDP-glucuronate. UDP-glucose + H2O + 2 NAD+ <=> UDP-glucuronate + 2 NADH + 2 H+ (R00286, EC 1.1.1.22). Catalysed by UDPglucose 6-dehydrogenase: Celly_1354, Celly_2639.
D-Xylulose <=> D-Xylulose 5-phosphate. ATP + D-Xylulose <=> ADP + D-Xylulose 5-phosphate (R01639, EC 2.7.1.17). Catalysed by xylulokinase: Celly_3094.
D-Tagaturonate => D-Altronate. D-Altronate + NAD+ <=> D-Tagaturonate + NADH + H+ (R02555, EC 1.1.1.58). Catalysed by tagaturonate reductase: Celly_0419.
D-Altronate => 2-Dehydro-3-deoxy-D-gluconate. D-Altronate <=> 2-Dehydro-3-deoxy-D-gluconate + H2O (R01540, EC 4.2.1.7). Catalysed by altronate hydrolase: Celly_0420.
2,5-Dioxopentanoate => 2-Oxoglutarate. 2,5-Dioxopentanoate + NADP+ + H2O <=> 2-Oxoglutarate + NADPH + H+ (R00264, EC 1.2.1.26). Catalysed by 2,5-dioxopentanoate dehydrogenase: Celly_3233.
D-Xylose <=> D-Xylulose (R01432, EC 5.3.1.5). Catalysed by xylose isomerase: Celly_3093.
Links 2-Dehydro-3-deoxy-L-galactonate and (4S)-4,6-Dihydroxy-2,5-dioxohexanoate. 2-Dehydro-3-deoxy-L-galactonate + NAD+ <=> (4S)-4,6-Dihydroxy-2,5-dioxohexanoate + NADH + H+ (R11035, EC 1.1.1.389). Catalysed by 2-dehydro-3-deoxy-L-galactonate 5-dehydrogenase: Celly_0408.
4-Deoxy-L-threo-hex-4-enopyranuronate <=> 5-Dehydro-4-deoxy-D-glucuronate (R13196, EC 4.2.99.25). Catalysed by unsaturated pyranuronate lyase: Celly_1777, Celly_2867.
2-Dehydro-3-deoxy-D-gluconate <=> (4S)-4,6-Dihydroxy-2,5-dioxohexanoate. 2-Dehydro-3-deoxy-D-gluconate + NAD+ <=> (4S)-4,6-Dihydroxy-2,5-dioxohexanoate + NADH + H+ (R01542, EC 1.1.1.127). Catalysed by 2-dehydro-3-deoxy-D-gluconate 5-dehydrogenase: Celly_0409.
D-Ribulose 5-phosphate <=> D-Xylulose 5-phosphate (R01529, EC 5.1.3.1). Catalysed by ribulose-phosphate 3-epimerase: Celly_2032.
